# Biosynthesis of cofactors - Bacillus amyloliquefaciens CC178 (part 1 of 2)
KEGG pathway bamc01240
Organism: Bacillus amyloliquefaciens CC178 (Prokaryotes > Bacteria > Bacilli > Bacillus)
Projected from a reference pathway through KEGG orthologs, so not all of it need apply to this organism.
Only part of this genome's gene assignments is listed here.
Class: Pathway map

Menaquinone biosynthesis, chorismate (+ polyprenyl-PP) => menaquinol (module M00116, complete in this genome)
1. Chorismate <=> Isochorismate (R01717, EC 5.4.4.2). Catalysed by menaquinone-specific isochorismate synthase: U471_29030.
2. Isochorismate => 2-Succinyl-5-enolpyruvyl-6-hydroxy-3-cyclohexene-1-carboxylate. Isochorismate + 2-Oxoglutarate <=> 2-Succinyl-5-enolpyruvyl-6-hydroxy-3-cyclohexene-1-carboxylate + CO2 (R08165, EC 2.2.1.9). Catalysed by 2-succinyl-5-enolpyruvyl-6-hydroxy-3-cyclohexene-1-carboxylate synthase: U471_29020.
3. 2-Succinyl-5-enolpyruvyl-6-hydroxy-3-cyclohexene-1-carboxylate => (1R,6R)-6-Hydroxy-2-succinylcyclohexa-2,4-diene-1-carboxylate. 2-Succinyl-5-enolpyruvyl-6-hydroxy-3-cyclohexene-1-carboxylate <=> (1R,6R)-6-Hydroxy-2-succinylcyclohexa-2,4-diene-1-carboxylate + Pyruvate (R08166, EC 4.2.99.20). Catalysed by 2-succinyl-6-hydroxy-2,4-cyclohexadiene-1-carboxylate synthase: U471_29010.
4. (1R,6R)-6-Hydroxy-2-succinylcyclohexa-2,4-diene-1-carboxylate => 2-Succinylbenzoate. 2-Succinylbenzoate + H2O <=> (1R,6R)-6-Hydroxy-2-succinylcyclohexa-2,4-diene-1-carboxylate (R04031, EC 4.2.1.113). Catalysed by o-succinylbenzoate synthase: U471_28980.
5. 2-Succinylbenzoate => 2-Succinylbenzoyl-CoA. ATP + 2-Succinylbenzoate + CoA <=> AMP + Diphosphate + 2-Succinylbenzoyl-CoA (R04030, EC 6.2.1.26). Catalysed by o-succinylbenzoate---CoA ligase: U471_28990.
6. 2-Succinylbenzoyl-CoA => 1,4-Dihydroxy-2-naphthoyl-CoA. 2-Succinylbenzoyl-CoA <=> 1,4-Dihydroxy-2-naphthoyl-CoA + H2O (R07263, EC 4.1.3.36). Catalysed by naphthoate synthase: U471_29000.
7. 1,4-Dihydroxy-2-naphthoyl-CoA => 1,4-Dihydroxy-2-naphthoate. 1,4-Dihydroxy-2-naphthoyl-CoA + H2O <=> 1,4-Dihydroxy-2-naphthoate + CoA (R07262, EC 3.1.2.28). Catalysed by 1,4-dihydroxy-2-naphthoyl-CoA hydrolase: U471_29780.
8. 1,4-Dihydroxy-2-naphthoate + all-trans-Polyprenyl diphosphate => Demethylmenaquinol. all-trans-Polyprenyl diphosphate + 1,4-Dihydroxy-2-naphthoate <=> Demethylmenaquinol + Diphosphate + CO2 (R10757, EC 2.5.1.74). Catalysed by 1,4-dihydroxy-2-naphthoate polyprenyltransferase: U471_37160.
9. Demethylmenaquinol => Menaquinol. Demethylmenaquinol + S-Adenosyl-L-methionine <=> Menaquinol + S-Adenosyl-L-homocysteine (R09736, EC 2.1.1.163). Catalysed by demethylmenaquinone methyltransferase / 2-methoxy-6-polyprenyl-1,4-benzoquinol methylase: U471_21570.

Heme biosynthesis, bacteria, glutamyl-tRNA => coproporphyrin III => heme (module M00926, complete in this genome)
1. L-Glutamyl-tRNA(Glu) => (S)-4-Amino-5-oxopentanoate. L-Glutamyl-tRNA(Glu) + NADPH + H+ <=> (S)-4-Amino-5-oxopentanoate + tRNA(Glu) + NADP+ (R04109, EC 1.2.1.70). Catalysed by glutamyl-tRNA reductase: U471_26190.
2. (S)-4-Amino-5-oxopentanoate => 5-Aminolevulinate. 5-Aminolevulinate <=> (S)-4-Amino-5-oxopentanoate (R02272, EC 5.4.3.8). Catalysed by glutamate-1-semialdehyde 2,1-aminomutase: U471_08710.
3. 5-Aminolevulinate => Porphobilinogen. 2 5-Aminolevulinate <=> Porphobilinogen + 2 H2O (R00036, EC 4.2.1.24). Catalysed by porphobilinogen synthase: U471_26150.
4. Porphobilinogen => Hydroxymethylbilane. 4 Porphobilinogen + H2O <=> Hydroxymethylbilane + 4 Ammonia (R00084, EC 2.5.1.61). Catalysed by hydroxymethylbilane synthase: U471_26170.
5. Hydroxymethylbilane => Uroporphyrinogen III. Hydroxymethylbilane <=> Uroporphyrinogen III + H2O (R03165, EC 4.2.1.75). Catalysed by uroporphyrinogen III methyltransferase / synthase: U471_03090.
6. Uroporphyrinogen III => Coproporphyrinogen III. Uroporphyrinogen III <=> Coproporphyrinogen III + 4 CO2 (R03197, EC 4.1.1.37). Catalysed by uroporphyrinogen decarboxylase: U471_10270.
7. Coproporphyrinogen III => Coproporphyrin III. Coproporphyrinogen III + 3 Oxygen <=> Coproporphyrin III + 3 Hydrogen peroxide (R04178, EC 1.3.3.15). Catalysed by protoporphyrinogen/coproporphyrinogen III oxidase: U471_10290.
8. Coproporphyrin III => Fe-coproporphyrin III. Fe-coproporphyrin III + 2 H+ <=> Coproporphyrin III + Fe2+ (R11329, EC 4.99.1.9). Catalysed by protoporphyrin/coproporphyrin ferrochelatase: U471_10280.
9. Fe-coproporphyrin III => Heme. Fe-coproporphyrin III + 2 Hydrogen peroxide <=> Heme + 2 CO2 + 4 H2O (R11522, EC 1.3.98.5). Catalysed by hydrogen peroxide-dependent heme synthase: U471_36310.

Riboflavin biosynthesis, plants and bacteria, GTP => riboflavin/FMN/FAD (module M00125, complete in this genome)
1. GTP => 2,5-Diamino-6-(5-phospho-D-ribosylamino)pyrimidin-4(3H)-one. GTP + 4 H2O <=> Formate + 2,5-Diamino-6-(5-phospho-D-ribosylamino)pyrimidin-4(3H)-one + 2 Orthophosphate (R00425, EC 3.5.4.25). Catalysed by 3,4-dihydroxy 2-butanone 4-phosphate synthase / GTP cyclohydrolase II: U471_22110.
2. 2,5-Diamino-6-(5-phospho-D-ribosylamino)pyrimidin-4(3H)-one => 5-Amino-6-(5'-phosphoribosylamino)uracil. 2,5-Diamino-6-(5-phospho-D-ribosylamino)pyrimidin-4(3H)-one + H2O <=> 5-Amino-6-(5'-phosphoribosylamino)uracil + Ammonia (R03459, EC 3.5.4.26). Catalysed by diaminohydroxyphosphoribosylaminopyrimidine deaminase / 5-amino-6-(5-phosphoribosylamino)uracil reductase: U471_22130.
3. 5-Amino-6-(5'-phosphoribosylamino)uracil => 5-Amino-6-(5'-phospho-D-ribitylamino)uracil. 5-Amino-6-(5'-phospho-D-ribitylamino)uracil + NADP+ <=> 5-Amino-6-(5'-phosphoribosylamino)uracil + NADPH + H+ (R03458, EC 1.1.1.193). Catalysed by diaminohydroxyphosphoribosylaminopyrimidine deaminase / 5-amino-6-(5-phosphoribosylamino)uracil reductase: U471_22130.
4. 5-Amino-6-(5'-phospho-D-ribitylamino)uracil => 5-Amino-6-(1-D-ribitylamino)uracil. Reaction R07280.
5. New starting compound: D-Ribulose 5-phosphate => L-3,4-Dihydroxybutan-2-one 4-phosphate. D-Ribulose 5-phosphate <=> L-3,4-Dihydroxybutan-2-one 4-phosphate + Formate (R07281, EC 4.1.99.12). Catalysed by 3,4-dihydroxy 2-butanone 4-phosphate synthase / GTP cyclohydrolase II: U471_22110.
6. 5-Amino-6-(1-D-ribitylamino)uracil + L-3,4-Dihydroxybutan-2-one 4-phosphate => 6,7-Dimethyl-8-(D-ribityl)lumazine. 5-Amino-6-(1-D-ribitylamino)uracil + L-3,4-Dihydroxybutan-2-one 4-phosphate <=> 6,7-Dimethyl-8-(D-ribityl)lumazine + 2 H2O + Orthophosphate (R04457, EC 2.5.1.78). Catalysed by 6,7-dimethyl-8-ribityllumazine synthase: U471_22100.
7. 6,7-Dimethyl-8-(D-ribityl)lumazine => Riboflavin. 2 6,7-Dimethyl-8-(D-ribityl)lumazine <=> Riboflavin + 5-Amino-6-(1-D-ribitylamino)uracil (R00066, EC 2.5.1.9). Catalysed by riboflavin synthase: U471_22120.
8. Riboflavin => FMN. ATP + Riboflavin <=> ADP + FMN (R00549, EC 2.7.1.26). Catalysed by riboflavin kinase / FMN adenylyltransferase: U471_16920.
9. FMN => FAD. ATP + FMN <=> Diphosphate + FAD (R00161, EC 2.7.7.2). Catalysed by riboflavin kinase / FMN adenylyltransferase: U471_16920.

Siroheme biosynthesis, glutamyl-tRNA => siroheme (module M00846, complete in this genome)
1. L-Glutamyl-tRNA(Glu) => (S)-4-Amino-5-oxopentanoate. Reaction R04109 (U471_26190), as in step 1 of module M00926.
2. (S)-4-Amino-5-oxopentanoate => 5-Aminolevulinate. Reaction R02272 (U471_08710), as in step 2 of module M00926.
3. 5-Aminolevulinate => Porphobilinogen. Reaction R00036 (U471_26150), as in step 3 of module M00926.
4. Porphobilinogen => Hydroxymethylbilane. Reaction R00084 (U471_26170), as in step 4 of module M00926.
5. Hydroxymethylbilane => Uroporphyrinogen III. Reaction R03165 (U471_03090), as in step 5 of module M00926.
6. Uroporphyrinogen III => Precorrin 2. 2 S-Adenosyl-L-methionine + Uroporphyrinogen III <=> 2 S-Adenosyl-L-homocysteine + Precorrin 2 (R03194, EC 2.1.1.107). Catalysed by uroporphyrin-III C-methyltransferase: U471_15830; uroporphyrinogen III methyltransferase / synthase: U471_03090.
7. Precorrin 2 => Sirohydrochlorin. Precorrin 2 + NAD+ <=> Sirohydrochlorin + NADH + H+ (R03947, EC 1.3.1.76). Catalysed by precorrin-2 dehydrogenase: U471_15850.
8. Sirohydrochlorin => Siroheme. Siroheme + 2 H+ <=> Fe2+ + Sirohydrochlorin (R02864, EC 4.99.1.4). Catalysed by sirohydrochlorin ferrochelatase: U471_15840.

Tetrahydrofolate biosynthesis, GTP => THF (module M00126, complete in this genome)
1. GTP => Formamidopyrimidine nucleoside triphosphate. GTP + H2O <=> Formamidopyrimidine nucleoside triphosphate (R00428, EC 3.5.4.16). Catalysed by GTP cyclohydrolase IA: U471_21600.
2. Formamidopyrimidine nucleoside triphosphate => 2,5-Diaminopyrimidine nucleoside triphosphate. Formamidopyrimidine nucleoside triphosphate + H2O <=> 2,5-Diaminopyrimidine nucleoside triphosphate + Formate (R05046, EC 3.5.4.16). Catalysed by GTP cyclohydrolase IA: U471_21600.
3. 2,5-Diaminopyrimidine nucleoside triphosphate <=> 2,5-Diamino-6-(5'-triphosphoryl-3',4'-trihydroxy-2'-oxopentyl)-amino-4-oxopyrimidine (R05048, EC 3.5.4.16). Catalysed by GTP cyclohydrolase IA: U471_21600.
4. 2,5-Diamino-6-(5'-triphosphoryl-3',4'-trihydroxy-2'-oxopentyl)-amino-4-oxopyrimidine => 7,8-Dihydroneopterin 3'-triphosphate. 7,8-Dihydroneopterin 3'-triphosphate + H2O <=> 2,5-Diamino-6-(5'-triphosphoryl-3',4'-trihydroxy-2'-oxopentyl)-amino-4-oxopyrimidine (R04639, EC 3.5.4.16). Catalysed by GTP cyclohydrolase IA: U471_21600.
5. 7,8-Dihydroneopterin 3'-triphosphate => Dihydroneopterin phosphate. Reaction R04638.
6. Dihydroneopterin phosphate => 7,8-Dihydroneopterin. Reaction R04621.
- Alternative to steps 5-6: 7,8-Dihydroneopterin 3'-triphosphate => 7,8-Dihydroneopterin. 7,8-Dihydroneopterin 3'-triphosphate + 3 H2O <=> 7,8-Dihydroneopterin + 3 Orthophosphate (R04620, EC 3.1.3.1). Catalysed by alkaline phosphatase: U471_09490; alkaline phosphatase D: U471_02520.
7. 7,8-Dihydroneopterin => 6-(Hydroxymethyl)-7,8-dihydropterin. 7,8-Dihydroneopterin <=> Glycolaldehyde + 6-(Hydroxymethyl)-7,8-dihydropterin (R03504, EC 4.1.2.25). Catalysed by 7,8-dihydroneopterin aldolase/epimerase/oxygenase: U471_00840.
8. 6-(Hydroxymethyl)-7,8-dihydropterin => 6-Hydroxymethyl-7,8-dihydropterin diphosphate. ATP + 6-(Hydroxymethyl)-7,8-dihydropterin <=> AMP + 6-Hydroxymethyl-7,8-dihydropterin diphosphate (R03503, EC 2.7.6.3). Catalysed by 2-amino-4-hydroxy-6-hydroxymethyldihydropteridine diphosphokinase: U471_00850.
9. From the product of step 7: 6-(Hydroxymethyl)-7,8-dihydropterin => Dihydropteroate. 6-(Hydroxymethyl)-7,8-dihydropterin + 4-Aminobenzoate <=> Dihydropteroate + H2O (R03066, EC 2.5.1.15). Catalysed by dihydropteroate synthase: U471_00830.
10. From the product of step 8: 6-Hydroxymethyl-7,8-dihydropterin diphosphate => Dihydropteroate. 6-Hydroxymethyl-7,8-dihydropterin diphosphate + 4-Aminobenzoate <=> Diphosphate + Dihydropteroate (R03067, EC 2.5.1.15). Catalysed by dihydropteroate synthase: U471_00830.
11. Dihydropteroate => Dihydrofolate. ATP + Dihydropteroate + L-Glutamate <=> ADP + Orthophosphate + Dihydrofolate (R02237, EC 6.3.2.12, 6.3.2.17). Catalysed by dihydrofolate synthase / folylpolyglutamate synthase: U471_26080.
12. Dihydrofolate <=> Tetrahydrofolate. Tetrahydrofolate + NAD+ <=> Dihydrofolate + NADH + H+ (R00936, EC 1.5.1.3). Catalysed by dihydrofolate reductase: U471_20570. Alternatively: Tetrahydrofolate + NADP+ <=> Dihydrofolate + NADPH + H+ (R00939, EC 1.5.1.3). Catalysed by dihydrofolate reductase: U471_20570.

Pyrimidine ribonucleotide biosynthesis, UMP => UDP/UTP,CDP/CTP (module M00052, complete in this genome)
1. UMP <=> UDP. ATP + UMP <=> ADP + UDP (R00158, EC 2.7.4.22). Catalysed by uridylate kinase: U471_16760.
2. UDP <=> UTP. ATP + UDP <=> ADP + UTP (R00156, EC 2.7.4.6). Catalysed by nucleoside-diphosphate kinase: U471_21550.
3. UTP => CTP. ATP + UTP + Ammonia <=> ADP + Orthophosphate + CTP (R00571, EC 6.3.4.2). Catalysed by CTP synthase: U471_35760. Alternatively: ATP + UTP + L-Glutamine + H2O <=> ADP + Orthophosphate + CTP + L-Glutamate (R00573, EC 6.3.4.2). Catalysed by CTP synthase: U471_35760.
4. CTP <=> CDP. ATP + CDP <=> ADP + CTP (R00570, EC 2.7.4.6). Catalysed by nucleoside-diphosphate kinase: U471_21550.

NAD biosynthesis, aspartate => quinolinate => NAD (module M00115, complete in this genome)
1. L-Aspartate => Iminoaspartate. L-Aspartate + Oxygen <=> Iminoaspartate + Hydrogen peroxide (R00481, EC 1.4.3.16). Catalysed by L-aspartate oxidase: U471_25880.
2. Iminoaspartate => Quinolinate. Quinolinate + 2 H2O + Orthophosphate <=> Iminoaspartate + Glycerone phosphate (R04292, EC 2.5.1.72). Catalysed by quinolinate synthase: U471_25860.
3. Quinolinate => Nicotinate D-ribonucleotide. Nicotinate D-ribonucleotide + Diphosphate + CO2 <=> Quinolinate + 5-Phospho-alpha-D-ribose 1-diphosphate (R03348, EC 2.4.2.19). Catalysed by nicotinate-nucleotide pyrophosphorylase (carboxylating): U471_25870.
4. Nicotinate D-ribonucleotide => Deamino-NAD+. ATP + Nicotinate D-ribonucleotide <=> Diphosphate + Deamino-NAD+ (R03005, EC 2.7.7.18). Catalysed by nicotinate-nucleotide adenylyltransferase: U471_24770.
5. Deamino-NAD+ => NAD+. ATP + Deamino-NAD+ + Ammonia <=> AMP + Diphosphate + NAD+ (R00189, EC 6.3.1.5). Catalysed by NAD+ synthase: U471_02960.

Coenzyme A biosynthesis, pantothenate => CoA (module M00120, complete in this genome)
1. Pantothenate => D-4'-Phosphopantothenate. ATP + Pantothenate <=> ADP + D-4'-Phosphopantothenate (R03018, EC 2.7.1.33). Catalysed by type I pantothenate kinase: U471_22620; type III pantothenate kinase: U471_00750.
2. D-4'-Phosphopantothenate => (R)-4'-Phosphopantothenoyl-L-cysteine. CTP + D-4'-Phosphopantothenate + L-Cysteine <=> CMP + Diphosphate + (R)-4'-Phosphopantothenoyl-L-cysteine (R04231, EC 6.3.2.5). Catalysed by phosphopantothenoylcysteine decarboxylase / phosphopantothenate---cysteine ligase: U471_15930.
3. (R)-4'-Phosphopantothenoyl-L-cysteine => Pantetheine 4'-phosphate. (R)-4'-Phosphopantothenoyl-L-cysteine <=> Pantetheine 4'-phosphate + CO2 (R03269, EC 4.1.1.36). Catalysed by phosphopantothenoylcysteine decarboxylase / phosphopantothenate---cysteine ligase: U471_15930.
4. Pantetheine 4'-phosphate => Dephospho-CoA. ATP + Pantetheine 4'-phosphate <=> Diphosphate + Dephospho-CoA (R03035, EC 2.7.7.3). Catalysed by pantetheine-phosphate adenylyltransferase: U471_15240.
5. Dephospho-CoA => CoA. ATP + Dephospho-CoA <=> ADP + CoA (R00130, EC 2.7.1.24). Catalysed by dephospho-CoA kinase: U471_27130.

Biotin biosynthesis, pimeloyl-ACP/CoA => biotin (module M00123, complete in this genome)
1. Pimeloyl-[acyl-carrier protein] => 8-Amino-7-oxononanoate. Pimeloyl-[acyl-carrier protein] + L-Alanine <=> 8-Amino-7-oxononanoate + Acyl-carrier protein + CO2 (R10124, EC 2.3.1.47). Catalysed by 8-amino-7-oxononanoate synthase: U471_18820.
2. New starting compound: Pimeloyl-CoA => 8-Amino-7-oxononanoate. Pimeloyl-CoA + L-Alanine <=> 8-Amino-7-oxononanoate + CoA + CO2 (R03210, EC 2.3.1.47). Catalysed by 8-amino-7-oxononanoate synthase: U471_18820.
3. 8-Amino-7-oxononanoate => 7,8-Diaminononanoate. Reaction R03231.
- Alternative to step 3: 8-Amino-7-oxononanoate => 7,8-Diaminononanoate. L-Lysine + 8-Amino-7-oxononanoate <=> L-2-Aminoadipate 6-semialdehyde + 7,8-Diaminononanoate (R10699, EC 2.6.1.105). Catalysed by lysine---8-amino-7-oxononanoate aminotransferase: U471_18830.
4. 7,8-Diaminononanoate => Dethiobiotin. ATP + 7,8-Diaminononanoate + CO2 <=> ADP + Orthophosphate + Dethiobiotin (R03182, EC 6.3.3.3). Catalysed by dethiobiotin synthetase: U471_18810.
5. Dethiobiotin => Biotin. Dethiobiotin + Sulfur donor + 2 S-Adenosyl-L-methionine + 2 e- + 2 H+ <=> Biotin + 2 L-Methionine + 2 5'-Deoxyadenosine (R01078, EC 2.8.1.6). Catalysed by biotin synthase: U471_18800.

Molybdenum cofactor biosynthesis, GTP => molybdenum cofactor (module M00880, complete in this genome)
1. GTP => (8S)-3',8-Cyclo-7,8-dihydroguanosine 5'-triphosphate. GTP + S-Adenosyl-L-methionine + Reduced acceptor <=> (8S)-3',8-Cyclo-7,8-dihydroguanosine 5'-triphosphate + 5'-Deoxyadenosine + L-Methionine + Acceptor (R09394, EC 4.1.99.22). Catalysed by GTP 3',8-cyclase: U471_35260.
2. (8S)-3',8-Cyclo-7,8-dihydroguanosine 5'-triphosphate => Precursor Z. (8S)-3',8-Cyclo-7,8-dihydroguanosine 5'-triphosphate + H2O <=> Precursor Z + Diphosphate (R11372, EC 4.6.1.17). Catalysed by cyclic pyranopterin monophosphate synthase: U471_06130.
3. Precursor Z => Molybdopterin. Precursor Z + 2 Thiocarboxy-[sulfur-carrier protein] <=> Molybdopterin + 2 Sulfur-carrier protein (R09395, EC 2.8.1.12). Catalysed by molybdopterin synthase catalytic subunit: U471_14350.
4. Molybdopterin => Adenylated molybdopterin. ATP + Molybdopterin <=> Diphosphate + Adenylated molybdopterin (R09726, EC 2.7.7.75). Catalysed by molybdopterin adenylyltransferase: U471_27450.
5. Adenylated molybdopterin => Molybdoenzyme molybdenum cofactor. Adenylated molybdopterin + Molybdate <=> Molybdoenzyme molybdenum cofactor + AMP + H2O (R09735, EC 2.10.1.1). Catalysed by molybdopterin molybdotransferase: U471_14330.

Adenine ribonucleotide biosynthesis, IMP => ADP,ATP (module M00049, complete in this genome)
1. IMP => N6-(1,2-Dicarboxyethyl)-AMP. GTP + IMP + L-Aspartate <=> GDP + Orthophosphate + N6-(1,2-Dicarboxyethyl)-AMP (R01135, EC 6.3.4.4). Catalysed by adenylosuccinate synthase: U471_39010.
2. N6-(1,2-Dicarboxyethyl)-AMP => AMP. N6-(1,2-Dicarboxyethyl)-AMP <=> Fumarate + AMP (R01083, EC 4.3.2.2). Catalysed by adenylosuccinate lyase: U471_06580.
3. AMP => ADP. ATP + AMP <=> 2 ADP (R00127, EC 2.7.4.3). Catalysed by adenylate kinase: U471_01390.
4. ADP => ATP. ATP + NDP <=> ADP + Nucleoside triphosphate (R00331, EC 2.7.4.6). Catalysed by nucleoside-diphosphate kinase: U471_21550.

Pantothenate biosynthesis, valine/L-aspartate => pantothenate (module M00119, complete in this genome)
1. L-Valine <=> 3-Methyl-2-oxobutanoic acid. L-Valine + 2-Oxoglutarate <=> 3-Methyl-2-oxobutanoic acid + L-Glutamate (R01214, EC 2.6.1.42). Catalysed by branched-chain amino acid aminotransferase: U471_37220.
2. 3-Methyl-2-oxobutanoic acid => 2-Dehydropantoate. 5,10-Methylenetetrahydrofolate + 3-Methyl-2-oxobutanoic acid + H2O <=> Tetrahydrofolate + 2-Dehydropantoate (R01226, EC 2.1.2.11). Catalysed by 3-methyl-2-oxobutanoate hydroxymethyltransferase: U471_21230.
3. 2-Dehydropantoate => (R)-Pantoate. Reaction R02472.
4. New starting compound: L-Aspartate => beta-Alanine. L-Aspartate <=> beta-Alanine + CO2 (R00489, EC 4.1.1.11). Catalysed by aspartate 1-decarboxylase: U471_21210.
5. (R)-Pantoate + beta-Alanine => Pantothenate. ATP + (R)-Pantoate + beta-Alanine <=> AMP + Diphosphate + Pantothenate (R02473, EC 6.3.2.1). Catalysed by pantoate--beta-alanine ligase: U471_21220.

Lipoic acid biosynthesis, animals and bacteria, octanoyl-ACP => dihydrolipoyl-H => dihydrolipoyl-E2 (module M00883, complete in this genome)
1. Octanoyl-[acp] => [Glycine cleavage system H]-N6-octanoyl-L-lysine. Octanoyl-[acp] + Glycine cleavage system H <=> [Glycine cleavage system H]-N6-octanoyl-L-lysine + Acyl-carrier protein (R12428, EC 2.3.1.181). Catalysed by lipoyl(octanoyl) transferase: U471_23640.
2. [Glycine cleavage system H]-N6-octanoyl-L-lysine => Dihydrolipoylprotein. [Glycine cleavage system H]-N6-octanoyl-L-lysine + [Fe-S] cluster scaffold protein carrying a [4Fe-4S]2+ cluster + 2 S-Adenosyl-L-methionine + 2 Reduced [2Fe-2S] ferredoxin + 8 H+ <=> Dihydrolipoylprotein + [Fe-S] cluster scaffold protein + 2 Hydrogen sulfide + 4 Fe2+ + 2 L-Methionine + 2 5'-Deoxyadenosine + 2 Oxidized [2Fe-2S] ferredoxin (R12424, EC 2.8.1.8). Catalysed by lipoyl synthase: U471_30520.
